Metabolic pathways - Humisphaera borealis (part 6 of 7)
KEGG pathway hbs01100
Organism: Humisphaera borealis (Prokaryotes > Bacteria > Planctomycetota > Humisphaera)
Projected from a reference pathway through KEGG orthologs, so not all of it need apply to this organism.

Further reactions:
- D-Ribulose 5-phosphate <=> D-Ribulose. ATP + D-Ribulose <=> ADP + D-Ribulose 5-phosphate (R01526, EC 2.7.1.16). Catalysed by L-ribulokinase: IPV69_22035.
- GDP <=> GTP. GTP + Pyruvate <=> GDP + Phosphoenolpyruvate (R00430, EC 2.7.1.40). Catalysed by pyruvate kinase: pyk.
- GTP <=> 3',5'-Cyclic GMP. GTP <=> 3',5'-Cyclic GMP + Diphosphate (R00434, EC 4.6.1.1). Catalysed by adenylate cyclase: IPV69_00015, IPV69_07295, IPV69_10785; adenylate cyclase, class 2: cyaB (IPV69_17930).
- Guanine <=> GMP. GMP + Diphosphate <=> Guanine + 5-Phospho-alpha-D-ribose 1-diphosphate (R01229, EC 2.4.2.8). Catalysed by hypoxanthine phosphoribosyltransferase: hpt (IPV69_11255).
- Xanthine <=> Xanthosine 5'-phosphate. Xanthosine 5'-phosphate + Diphosphate <=> Xanthine + 5-Phospho-alpha-D-ribose 1-diphosphate (R02142, EC 2.4.2.8). Catalysed by hypoxanthine phosphoribosyltransferase: hpt.
- Xanthosine 5'-phosphate <=> Xanthosine. Xanthosine 5'-phosphate + H2O <=> Xanthosine + Orthophosphate (R02719, EC 3.1.3.5). Catalysed by 5'/3'-nucleotidase: surE.
- dGTP <=> dGMP. dGTP + H2O <=> dGMP + Diphosphate (R01855, EC 3.6.1.-). Catalysed by XTP/dITP diphosphohydrolase: rdgB (IPV69_00090).
- Deoxyguanosine <=> dGMP. dGMP + H2O <=> Deoxyguanosine + Orthophosphate (R01968, EC 3.1.3.5). Catalysed by 5'/3'-nucleotidase: surE.
- Tetrahydrofolate <=> 10-Formyltetrahydrofolate. 10-Formyltetrahydrofolate + H2O <=> Formate + Tetrahydrofolate (R00944, EC 3.5.1.10). Catalysed by formyltetrahydrofolate deformylase: IPV69_15900.
- Folinic acid <=> 5,10-Methenyltetrahydrofolate. ATP + Folinic acid + H+ <=> ADP + Orthophosphate + 5,10-Methenyltetrahydrofolate (R02301, EC 6.3.3.2). Catalysed by 5-formyltetrahydrofolate cyclo-ligase: IPV69_21425.
- Tetrahydrofolate <=> 10-Formyltetrahydrofolate. L-Methionyl-tRNA + 10-Formyltetrahydrofolate <=> Tetrahydrofolate + N-Formylmethionyl-tRNA (R03940, EC 2.1.2.9). Catalysed by methionyl-tRNA formyltransferase: IPV69_06050, fmt (IPV69_10065).
- Tetrahydrofolate <=> 5,10-Methenyltetrahydrofolate. 5'-Phosphoribosylglycinamide + 5,10-Methenyltetrahydrofolate + H2O <=> 5'-Phosphoribosyl-N-formylglycinamide + Tetrahydrofolate (R04326, EC 2.1.2.2). Catalysed by phosphoribosylglycinamide formyltransferase 1: IPV69_22305.
- Adenylyl sulfate <=> P1,P4-Bis(5'-adenosyl)tetraphosphate. Adenylyl sulfate + ATP <=> Sulfate + P1,P4-Bis(5'-adenosyl)tetraphosphate (R01618, EC 2.7.7.53). Catalysed by ATP adenylyltransferase: IPV69_15995.
- Adenosine <=> Adenine. Adenosine + Orthophosphate <=> Adenine + alpha-D-Ribose 1-phosphate (R01561, EC 2.4.2.1). Catalysed by purine-nucleoside/S-methyl-5'-thioadenosine phosphorylase / adenosine deaminase: pgeF.
- AMP <=> Adenine. AMP + Diphosphate <=> Adenine + 5-Phospho-alpha-D-ribose 1-diphosphate (R00190, EC 2.4.2.7). Catalysed by adenine phosphoribosyltransferase: IPV69_09175.
- P1,P4-Bis(5'-adenosyl)tetraphosphate <=> ADP. ADP + ATP <=> Orthophosphate + P1,P4-Bis(5'-adenosyl)tetraphosphate (R00126, EC 2.7.7.53). Catalysed by ATP adenylyltransferase: IPV69_15995.
- P1,P4-Bis(5'-adenosyl)tetraphosphate <=> ATP. P1,P4-Bis(5'-adenosyl)tetraphosphate + H2O <=> ATP + AMP (R00184, EC 3.6.1.17). Catalysed by bis(5'-nucleosidyl)-tetraphosphatase: IPV69_12890.
- ATP <=> 3',5'-Cyclic AMP. ATP <=> 3',5'-Cyclic AMP + Diphosphate (R00089, EC 4.6.1.1). Catalysed by adenylate cyclase: IPV69_00015, IPV69_07295, IPV69_10785; adenylate cyclase, class 2: cyaB.
- 3',5'-Cyclic AMP <=> AMP. 3',5'-Cyclic AMP + H2O <=> AMP (R00191, EC 3.1.4.53). Catalysed by 3',5'-cyclic-AMP phosphodiesterase: IPV69_12785.
- dATP <=> dADP. dATP + Pyruvate <=> dADP + Phosphoenolpyruvate (R01138, EC 2.7.1.40). Catalysed by pyruvate kinase: pyk.
- dADP <=> dAMP. ATP + dAMP <=> ADP + dADP (R01547, EC 2.7.4.3). Catalysed by adenylate kinase: IPV69_07020, IPV69_22140.
- dAMP <=> Deoxyadenosine. dAMP + H2O <=> Deoxyadenosine + Orthophosphate (R02088, EC 3.1.3.5). Catalysed by 5'/3'-nucleotidase: surE.
- Methanethiol <=> Dimethyl sulfide. S-Adenosyl-L-methionine + Methanethiol <=> S-Adenosyl-L-homocysteine + Dimethyl sulfide (R11546, EC 2.1.1.334). Catalysed by methanethiol S-methyltransferase: IPV69_21575.
- Cob(I)yrinate a,c diamide <=> Adenosyl cobyrinate a,c diamide. Cob(I)yrinate a,c diamide + ATP <=> Adenosyl cobyrinate a,c diamide + Triphosphate (R05220, EC 2.5.1.17). Catalysed by cob(I)alamin adenosyltransferase: IPV69_11580.
- 1-(5'-Phosphoribosyl)-5-amino-4-imidazolecarboxamide <=> 5-Amino-4-imidazolecarboxyamide. 1-(5'-Phosphoribosyl)-5-amino-4-imidazolecarboxamide + Diphosphate <=> 5-Amino-4-imidazolecarboxyamide + 5-Phospho-alpha-D-ribose 1-diphosphate (R04378, EC 2.4.2.7). Catalysed by adenine phosphoribosyltransferase: IPV69_09175.
- IMP <=> Hypoxanthine. IMP + Diphosphate <=> Hypoxanthine + 5-Phospho-alpha-D-ribose 1-diphosphate (R01132, EC 2.4.2.8). Catalysed by hypoxanthine phosphoribosyltransferase: hpt.
- all-trans-Neurosporene <=> Chloroxanthin. all-trans-Neurosporene + H2O <=> Chloroxanthin (R07532, EC 4.2.1.131). Catalysed by carotenoid 1,2-hydratase: IPV69_02315.
- Spheroidene <=> Hydroxyspheroidene. Spheroidene + H2O <=> Hydroxyspheroidene (R07536, EC 4.2.1.131). Catalysed by carotenoid 1,2-hydratase: IPV69_02315.
- Spheroidenone <=> Hydroxyspheroidenone. Spheroidenone + H2O <=> Hydroxyspheroidenone (R07539, EC 4.2.1.131). Catalysed by carotenoid 1,2-hydratase: IPV69_02315.
- Dimethylallyl diphosphate <=> tRNA containing 6-isopentenyladenosine. Dimethylallyl diphosphate + tRNA adenine <=> Diphosphate + tRNA containing 6-isopentenyladenosine (R01122, EC 2.5.1.75). Catalysed by tRNA dimethylallyltransferase: miaA (IPV69_18520).
- alpha-D-Glucose <=> D-Fructose (R00878, EC 5.3.1.5). Catalysed by xylose isomerase: IPV69_08500, IPV69_23200.
- D-Fructose <=> D-Fructose 6-phosphate. ATP + D-Fructose <=> ADP + D-Fructose 6-phosphate (R00760, EC 2.7.1.4). Catalysed by fructokinase: IPV69_03780.
- D-Fructose <=> D-Fructose 1-phosphate. ATP + D-Fructose <=> ADP + D-Fructose 1-phosphate (R00866, EC 2.7.1.3). Catalysed by ketohexokinase: IPV69_05735.
- D-Fructose 1-phosphate <=> Glycerone phosphate. D-Fructose 1-phosphate <=> Glycerone phosphate + D-Glyceraldehyde (R02568, EC 4.1.2.13). Catalysed by fructose-bisphosphate aldolase, class II: IPV69_26350; fructose-bisphosphate aldolase, class I: IPV69_08100.
- alpha-D-Glucose <=> beta-D-Glucose (R01602, EC 5.1.3.3). Catalysed by aldose 1-epimerase: IPV69_03850.
- beta-D-Glucose <=> beta-D-Glucose 6-phosphate. ATP + beta-D-Glucose <=> ADP + beta-D-Glucose 6-phosphate (R01600, EC 2.7.1.2). Catalysed by glucokinase: glk; glucokinase: IPV69_03915, IPV69_25950.
- alpha-D-Glucose <=> Dextrin. Dextrin + H2O <=> D-Glucose + Dextrin (R01791, EC 3.2.1.3). Catalysed by glucoamylase: IPV69_05180.
- alpha-D-Glucose 6-phosphate <=> alpha-D-Glucose. Protein N(pi)-phospho-L-histidine + D-Glucose <=> Protein histidine + alpha-D-Glucose 6-phosphate (R02738, EC 2.7.1.199). Catalysed by sugar PTS system EIIA component: IPV69_05885.
- CTP <=> CMP. CTP + H2O <=> CMP + Diphosphate (R00515, EC 3.6.1.-). Catalysed by nucleoside triphosphate pyrophosphatase: maf (IPV69_20030).
- CMP <=> Cytidine. CMP + H2O <=> Cytidine + Orthophosphate (R00511, EC 3.1.3.5). Catalysed by 5'/3'-nucleotidase: surE.
- Uracil <=> Cytosine. Cytosine + H2O <=> Uracil + Ammonia (R00974, EC 3.5.4.1). Catalysed by cytosine/creatinine deaminase: IPV69_07835, IPV69_12740.
- CDP <=> CMP. ATP + CMP <=> ADP + CDP (R00512, EC 2.7.4.25). Catalysed by CMP/dCMP kinase: cmk (IPV69_19860).
- dCTP <=> dUTP. dCTP + H2O <=> dUTP + Ammonia (R02325, EC 3.5.4.13). Catalysed by dCTP deaminase: IPV69_06720.
- dUDP <=> dUMP. ATP + dUMP <=> ADP + dUDP (R02098, EC 2.7.4.9). Catalysed by dTMP kinase: tmk.
- D-Lysine <=> 6-Amino-2-oxohexanoate. D-Lysine + 2-Oxo acid <=> 6-Amino-2-oxohexanoate + D-Amino acid (R02851, EC 2.6.1.21). Catalysed by D-alanine transaminase: dat.
- L-Serine <=> 5,10-Methylenetetrahydromethanopterin. L-Serine + 5,6,7,8-Tetrahydromethanopterin <=> 5,10-Methylenetetrahydromethanopterin + Glycine + H2O (R09099, EC 2.1.2.1). Catalysed by glycine hydroxymethyltransferase: IPV69_15660.
- Chitin <=> N-Acetyl-D-glucosamine. Chitin + H2O <=> N-Acetyl-D-glucosamine + Chitin (R01206, EC 3.2.1.14). Catalysed by chitinase: IPV69_11765.
- N-Acetyl-D-glucosamine <=> N-Acetyl-D-mannosamine (R01207, EC 5.1.3.8). Catalysed by N-acylglucosamine 2-epimerase: IPV69_21905.
- Chitosan <=> D-Glucosaminide. Chitosan + H2O <=> D-Glucosaminide + Chitosan (R02833, EC 3.2.1.132). Catalysed by chitosanase: IPV69_15965.
- Chitin <=> Chitobiose. Chitin + H2O <=> Chitobiose + Chitin (R02334, EC 3.2.1.14). Catalysed by chitinase: IPV69_11765.
- Protoporphyrin <=> Magnesium protoporphyrin. ATP + Protoporphyrin + Magnesium cation + H2O <=> ADP + Orthophosphate + Magnesium protoporphyrin + 2 H+ (R03877, EC 6.6.1.1). Catalysed by magnesium chelatase subunit I: IPV69_07135.
- Heme <=> Heme O. Heme + H2O + trans,trans-Farnesyl diphosphate <=> Heme O + Diphosphate (R07411, EC 2.5.1.141). Catalysed by heme o synthase: cyoE (IPV69_08160).
- Heme O <=> Heme A. Heme O + H2O + 2 Acceptor <=> Heme A + 2 Reduced acceptor (R07412, EC 1.17.99.9). Catalysed by heme a synthase: IPV69_08155.
- Hydroxyproline <=> L-1-Pyrroline-3-hydroxy-5-carboxylate. Hydroxyproline + NAD+ <=> L-1-Pyrroline-3-hydroxy-5-carboxylate + NADH + H+ (R03291, EC 1.5.1.2). Catalysed by pyrroline-5-carboxylate reductase: IPV69_22320.
- Hydroxyproline <=> L-1-Pyrroline-3-hydroxy-5-carboxylate. Hydroxyproline + NADP+ <=> L-1-Pyrroline-3-hydroxy-5-carboxylate + NADPH + H+ (R03293, EC 1.5.1.2). Catalysed by pyrroline-5-carboxylate reductase: IPV69_22320.
- alpha-D-Ribose 1-phosphate <=> D-Ribose 5-phosphate (R01057, EC 5.4.2.2). Catalysed by phosphoglucomutase: pgm.
- UMP <=> UTP. UTP + H2O <=> UMP + Diphosphate (R00662, EC 3.6.1.-). Catalysed by nucleoside triphosphate pyrophosphatase: maf.
- UMP <=> Uridine. UMP + H2O <=> Uridine + Orthophosphate (R00963, EC 3.1.3.5). Catalysed by 5'/3'-nucleotidase: surE.
- UMP <=> Uracil. UMP + Diphosphate <=> Uracil + 5-Phospho-alpha-D-ribose 1-diphosphate (R00966, EC 2.4.2.9). Catalysed by uracil phosphoribosyltransferase: upp (IPV69_12015); pyrimidine operon attenuation protein / uracil phosphoribosyltransferase: pyrR (IPV69_24670).
- Thiamin diphosphate <=> Thiamin monophosphate. Thiamin diphosphate + H2O <=> Thiamin monophosphate + Orthophosphate (R00615, EC 3.6.1.-). Catalysed by ribosome biogenesis GTPase / thiamine phosphate phosphatase: rsgA.
- Thiamin diphosphate <=> Thiamin triphosphate. Thiamin diphosphate + ADP <=> Thiamin triphosphate + AMP (R11319, EC 2.7.4.3). Catalysed by adenylate kinase: IPV69_07020, IPV69_22140.
- Inositol 1-phosphate <=> myo-Inositol. Inositol 1-phosphate + H2O <=> myo-Inositol + Orthophosphate (R01185, EC 3.1.3.25). Catalysed by myo-inositol-1(or 4)-monophosphatase: IPV69_15595.
- myo-Inositol <=> 2,4,6/3,5-Pentahydroxycyclohexanone. myo-Inositol + NAD+ <=> 2,4,6/3,5-Pentahydroxycyclohexanone + NADH + H+ (R01183, EC 1.1.1.18). Catalysed by myo-inositol 2-dehydrogenase / D-chiro-inositol 1-dehydrogenase: IPV69_02860.
- 2,4,6/3,5-Pentahydroxycyclohexanone <=> 3D-3,5/4-Trihydroxycyclohexane-1,2-dione. 2,4,6/3,5-Pentahydroxycyclohexanone <=> 3D-3,5/4-Trihydroxycyclohexane-1,2-dione + H2O (R02782, EC 4.2.1.44). Catalysed by inosose dehydratase: IPV69_13495.
- D-Tagaturonate <=> D-Fructuronate (R11624, EC 5.1.2.7). Catalysed by tagaturonate epimerase: IPV69_12185.
- 2-Polyprenyl-6-methoxy-1,4-benzoquinone <=> 2-Polyprenyl-3-methyl-6-methoxy-1,4-benzoquinone. 2-Polyprenyl-6-methoxy-1,4-benzoquinone + S-Adenosyl-L-methionine <=> 2-Polyprenyl-3-methyl-6-methoxy-1,4-benzoquinone + S-Adenosyl-L-homocysteine (R08774). Catalysed by demethylmenaquinone methyltransferase / 2-methoxy-6-polyprenyl-1,4-benzoquinol methylase: IPV69_10790, IPV69_16565.
- L-Aspartate 4-semialdehyde <=> L-Homocysteine. Hydrogen sulfide + L-Aspartate 4-semialdehyde + 2 Reduced ferredoxin + 2 H+ <=> L-Homocysteine + H2O + 2 Oxidized ferredoxin (R12505, EC 2.8.1.16). Catalysed by L-aspartate semialdehyde sulfurtransferase ferredoxin: IPV69_01125.
- meso-2,6-Diaminoheptanedioate <=> UDP-N-acetylmuramoyl-L-alanyl-gamma-D-glutamyl-meso-2,6-diaminopimelate. ATP + UDP-N-acetylmuramoyl-L-alanyl-D-glutamate + meso-2,6-Diaminoheptanedioate <=> ADP + Orthophosphate + UDP-N-acetylmuramoyl-L-alanyl-gamma-D-glutamyl-meso-2,6-diaminopimelate (R02788, EC 6.3.2.13). Catalysed by UDP-N-acetylmuramoyl-L-alanyl-D-glutamate--2,6-diaminopimelate ligase: IPV69_22740.
- UDP-N-acetylmuramoyl-L-alanyl-gamma-D-glutamyl-meso-2,6-diaminopimelate <=> UDP-N-acetylmuramoyl-L-alanyl-D-glutamyl-6-carboxy-L-lysyl-D-alanyl-D-alanine. ATP + UDP-N-acetylmuramoyl-L-alanyl-gamma-D-glutamyl-meso-2,6-diaminopimelate + D-Alanyl-D-alanine <=> ADP + Orthophosphate + UDP-N-acetylmuramoyl-L-alanyl-D-glutamyl-6-carboxy-L-lysyl-D-alanyl-D-alanine (R04617, EC 6.3.2.10). Catalysed by UDP-N-acetylmuramoyl-tripeptide--D-alanyl-D-alanine ligase: IPV69_22735.
- UDP-N-acetylmuramoyl-L-alanyl-D-glutamyl-6-carboxy-L-lysyl-D-alanyl-D-alanine <=> Undecaprenyl-diphospho-N-acetylmuramoyl-L-alanyl-D-glutamyl-meso-2,6-diaminopimeloyl-D-alanyl-D-alanine. UDP-N-acetylmuramoyl-L-alanyl-D-glutamyl-6-carboxy-L-lysyl-D-alanyl-D-alanine + di-trans,poly-cis-Undecaprenyl phosphate <=> UMP + Undecaprenyl-diphospho-N-acetylmuramoyl-L-alanyl-D-glutamyl-meso-2,6-diaminopimeloyl-D-alanyl-D-alanine (R05630, EC 2.7.8.13). Catalysed by phospho-N-acetylmuramoyl-pentapeptide-transferase: mraY (IPV69_22730).
- Undecaprenyl-diphospho-N-acetylmuramoyl-L-alanyl-D-glutamyl-meso-2,6-diaminopimeloyl-D-alanyl-D-alanine <=> Undecaprenyl-diphospho-N-acetylmuramoyl-(N-acetylglucosamine)-L-alanyl-D-glutamyl-meso-2,6-diaminopimeloyl-D-alanyl-D-alanine. Undecaprenyl-diphospho-N-acetylmuramoyl-L-alanyl-D-glutamyl-meso-2,6-diaminopimeloyl-D-alanyl-D-alanine + UDP-N-acetyl-alpha-D-glucosamine <=> Undecaprenyl-diphospho-N-acetylmuramoyl-(N-acetylglucosamine)-L-alanyl-D-glutamyl-meso-2,6-diaminopimeloyl-D-alanyl-D-alanine + UDP (R05032, EC 2.4.1.227). Catalysed by UDP-N-acetylglucosamine--N-acetylmuramyl-(pentapeptide) pyrophosphoryl-undecaprenol N-acetylglucosamine transferase: IPV69_22720.
- 5-Dehydro-4-deoxy-D-glucarate <=> 2-Hydroxy-3-oxopropanoate. 5-Dehydro-4-deoxy-D-glucarate <=> Pyruvate + 2-Hydroxy-3-oxopropanoate (R02754, EC 4.1.2.20). Catalysed by 2-dehydro-3-deoxyglucarate aldolase: IPV69_03245.
- L-Xylulose <=> L-Xylulose 1-phosphate. ATP + L-Xylulose <=> ADP + L-Xylulose 1-phosphate (R01902, EC 2.7.1.5). Catalysed by rhamnulokinase: IPV69_00885.
- (Indol-3-yl)acetamide <=> Indole-3-acetate. (Indol-3-yl)acetamide + H2O <=> Indole-3-acetate + Ammonia (R03096, EC 3.5.1.4). Catalysed by amidase: IPV69_16010.
- 3-Indoleacetonitrile <=> Indole-3-acetate. 3-Indoleacetonitrile + 2 H2O <=> Indole-3-acetate + Ammonia (R03093, EC 3.5.5.1). Catalysed by nitrilase: IPV69_26380.
- 3-Hydroxyanthranilate <=> Cinnavalininate. 2 3-Hydroxyanthranilate + 4 Oxygen <=> Cinnavalininate + 2 Superoxide + 2 Hydrogen peroxide + 2 H+ (R02670, EC 1.11.1.21, 1.11.1.6). Catalysed by catalase: IPV69_15545; catalase-peroxidase: katG.
- Nicotinate D-ribonucleotide <=> Nicotinate D-ribonucleoside. Nicotinate D-ribonucleotide + H2O <=> Nicotinate D-ribonucleoside + Orthophosphate (R03346, EC 3.1.3.5). Catalysed by 5'/3'-nucleotidase: surE.
- NAD+ <=> NADP+. ATP + NAD+ <=> ADP + NADP+ (R00104, EC 2.7.1.23). Catalysed by NAD+ kinase: IPV69_27020.
- NAD+ <=> NADP+. NADPH + NAD+ <=> NADP+ + NADH (R00112, EC 1.6.1.1). Catalysed by NAD(P) transhydrogenase: sthA (IPV69_09560), IPV69_15355.
- dGDP <=> dGTP. dGTP + Pyruvate <=> dGDP + Phosphoenolpyruvate (R01858, EC 2.7.1.40). Catalysed by pyruvate kinase: pyk.
- dGDP <=> dGMP. ATP + dGMP <=> ADP + dGDP (R02090, EC 2.7.4.8). Catalysed by guanylate kinase: gmk.
- dCDP <=> dCMP. ATP + dCMP <=> ADP + dCDP (R01665, EC 2.7.4.25). Catalysed by CMP/dCMP kinase: cmk.
- (Alginate)n <=> Oligouronide with 4-deoxy-alpha-L-erythro-hex-4-enopyranuronosyl group (R03706, EC 4.2.2.3). Catalysed by poly(beta-D-mannuronate) lyase: IPV69_22840.
- GDP-mannose <=> GDP-L-gulose (R07672, EC 5.1.3.18). Catalysed by GDP-D-mannose 3', 5'-epimerase: IPV69_06935.
- GDP-L-gulose <=> GDP-L-galactose (R07673, EC 5.1.3.-). Catalysed by GDP-D-mannose 3', 5'-epimerase: IPV69_06935.
- L-Alanine <=> Pyruvate. L-Alanine + NAD+ + H2O <=> Pyruvate + Ammonia + NADH + H+ (R00396, EC 1.4.1.1). Catalysed by alanine dehydrogenase: ald (IPV69_24620).
- L-Alanine <=> D-Alanine (R00401, EC 5.1.1.1). Catalysed by alanine racemase: alr (IPV69_05640), IPV69_08480.
- 2,3-Dihydroxytoluene <=> 2-Hydroxy-6-keto-2,4-heptadienoate. 2,3-Dihydroxytoluene + Oxygen <=> 2-Hydroxy-6-keto-2,4-heptadienoate (R04089, EC 1.13.11.2). Catalysed by catechol 2,3-dioxygenase: IPV69_26225.
- 4-Guanidinobutanamide <=> 4-Guanidinobutanoate. 4-Guanidinobutanamide + H2O <=> 4-Guanidinobutanoate + Ammonia (R03180, EC 3.5.1.4). Catalysed by amidase: IPV69_16010.
- D-Arginine <=> 5-Guanidino-2-oxopentanoate. D-Arginine + 2-Oxo acid <=> 5-Guanidino-2-oxopentanoate + D-Amino acid (R02924, EC 2.6.1.21). Catalysed by D-alanine transaminase: dat.
- Indole <=> L-Tryptophan. L-Serine + Indole <=> L-Tryptophan + H2O (R00674, EC 4.2.1.20). Catalysed by tryptophan synthase alpha chain: IPV69_03355; tryptophan synthase beta chain: trpB.
- 3-Dehydroshikimate <=> Shikimate. Shikimate + PQQ <=> 3-Dehydroshikimate + PQQH2 (R02415, EC 1.1.5.8). Catalysed by quinate dehydrogenase (quinone): IPV69_01825.
- Pyridoxal phosphate <=> Pyridoxamine phosphate. Pyridoxamine phosphate + H2O + Oxygen <=> Pyridoxal phosphate + Ammonia + Hydrogen peroxide (R00277, EC 1.4.3.5). Catalysed by pyridoxamine 5'-phosphate oxidase: IPV69_00220, pdxH.
- D-Gluconic acid <=> D-Glucono-1,5-lactone. D-Glucono-1,5-lactone + H2O <=> D-Gluconic acid (R01519, EC 3.1.1.17). Catalysed by gluconolactonase: IPV69_08715, IPV69_16335, IPV69_18125.
- D-Glucono-1,5-lactone <=> D-Glucose. D-Glucose + Ubiquinone <=> D-Glucono-1,5-lactone + Ubiquinol (R06620, EC 1.1.5.2). Catalysed by quinoprotein glucose dehydrogenase: IPV69_11305, IPV69_24400.
- O-Phospho-L-serine <=> L-Cysteine. O-Phospho-L-serine + Hydrogen sulfide <=> L-Cysteine + Orthophosphate (R07274, EC 2.5.1.47). Catalysed by cysteine synthase: cysK.
- dTTP <=> dTMP. dTTP + H2O <=> dTMP + Diphosphate (R11323, EC 3.6.1.-). Catalysed by nucleoside triphosphate pyrophosphatase: maf.
- Thymidine <=> dTMP. dTMP + H2O <=> Thymidine + Orthophosphate (R01569, EC 3.1.3.5). Catalysed by 5'/3'-nucleotidase: surE.
- 7,8-Diaminononanoate <=> 8-Amino-7-(carboxyamino)nonanoate. 7,8-Diaminononanoate + CO2 <=> 8-Amino-7-(carboxyamino)nonanoate (R12933, EC 6.3.3.3). Catalysed by dethiobiotin synthetase: bioD.
- Biotin <=> Biotinyl-5'-AMP. ATP + Biotin <=> Diphosphate + Biotinyl-5'-AMP (R01074, EC 6.3.4.15). Catalysed by BirA family transcriptional regulator, biotin operon repressor / biotin---[acetyl-CoA-carboxylase] ligase: IPV69_14725.
- Biotinyl-5'-AMP <=> Holo-[carboxylase]. Biotinyl-5'-AMP + Apo-[carboxylase] <=> AMP + Holo-[carboxylase] (R05145, EC 6.3.4.15). Catalysed by BirA family transcriptional regulator, biotin operon repressor / biotin---[acetyl-CoA-carboxylase] ligase: IPV69_14725.
- Urea <=> Urea-1-carboxylate. ATP + Urea + HCO3- <=> ADP + Orthophosphate + Urea-1-carboxylate (R00774, EC 6.3.4.6). Catalysed by urea/guanidine carboxylase: uca (IPV69_05590).
- Urea-1-carboxylate <=> CO2. Urea-1-carboxylate + H2O <=> 2 CO2 + 2 Ammonia (R00005, EC 3.5.1.54). Catalysed by allophanate hydrolase: atzF (IPV69_05620).
- Urea <=> HCO3-. Urea + 2 H2O <=> HCO3- + 2 Ammonia (R13420, EC 3.5.1.5). Catalysed by urease subunit alpha: ureC (IPV69_11420); urease subunit gamma: IPV69_23240; urease subunit gamma/beta: ureB (IPV69_11425).
- HCO3- <=> CO2. HCO3- + H+ <=> CO2 + H2O (R10092, EC 4.2.1.1). Catalysed by carbonic anhydrase: IPV69_04175, IPV69_16305, IPV69_17275.
- ADP-glucose <=> alpha-Maltose 1-phosphate. ADP-glucose + D-Glucose 1-phosphate <=> ADP + alpha-Maltose 1-phosphate (R11530, EC 2.4.1.342). Catalysed by alpha-maltose-1-phosphate synthase: IPV69_04530.
- alpha-Maltose 1-phosphate <=> Amylose. alpha-Maltose 1-phosphate + Amylose(n) <=> Orthophosphate + Amylose(n+2) (R09994, EC 2.4.99.16). Catalysed by starch synthase (maltosyl-transferring): IPV69_23785.
- Starch <=> alpha-D-Glucose. Starch + H2O <=> D-Glucose + Starch (R01790, EC 3.2.1.3). Catalysed by glucoamylase: IPV69_05180.
- Starch <=> Dextrin. Starch <=> Dextrin + Maltose (R02112, EC 3.2.1.1). Catalysed by alpha-amylase: IPV69_20015.
- Maltodextrin <=> Maltose. Maltodextrin + H2O <=> Maltose (R11262, EC 3.2.1.1). Catalysed by alpha-amylase: IPV69_20015.
- 7,8-Dihydrobiopterin <=> Biopterin. 7,8-Dihydrobiopterin + NADP+ <=> Biopterin + NADPH + H+ (R12644, EC 1.5.1.33). Catalysed by pteridine reductase: IPV69_00735.
- Tetrahydrobiopterin <=> Biopterin. Tetrahydrobiopterin + 2 NADP+ <=> Biopterin + 2 NADPH + 2 H+ (R01812, EC 1.5.1.33). Catalysed by pteridine reductase: IPV69_00735.
- 4a-Hydroxytetrahydrobiopterin <=> Dihydrobiopterin. 4a-Hydroxytetrahydrobiopterin <=> Dihydrobiopterin + H2O (R04734, EC 4.2.1.96). Catalysed by 4a-hydroxytetrahydrobiopterin dehydratase: IPV69_00755.
- Tetrahydrobiopterin <=> 7,8-Dihydrobiopterin. Tetrahydrobiopterin + NADP+ <=> 7,8-Dihydrobiopterin + NADPH + H+ (R11765, EC 1.5.1.33). Catalysed by pteridine reductase: IPV69_00735.
- O-Acetyl-L-serine <=> S-Sulfo-L-cysteine. O-Acetyl-L-serine + Thiosulfate <=> S-Sulfo-L-cysteine + Acetate (R03132, EC 2.5.1.144). Catalysed by S-sulfo-L-cysteine synthase (O-acetyl-L-serine-dependent): IPV69_25165.
- N-Acetylneuraminate <=> N-Acetyl-D-mannosamine. N-Acetylneuraminate <=> N-Acetyl-D-mannosamine + Pyruvate (R01811, EC 4.1.3.3). Catalysed by N-acetylneuraminate lyase: IPV69_21910.
- 3,4-Dihydroanhydrorhodovibrin <=> 3',4'-Dihydrorhodovibrin. 3,4-Dihydroanhydrorhodovibrin + H2O <=> 3',4'-Dihydrorhodovibrin (R07528, EC 4.2.1.131). Catalysed by carotenoid 1,2-hydratase: IPV69_02315.
- Galactosylceramide <=> GM4. Galactosylceramide + N-Acetylneuraminate <=> GM4 + H2O (R04018, EC 3.2.1.18). Catalysed by sialidase-1: IPV69_21915, IPV69_24035.
- Galactosylceramide <=> Sulfatide. Sulfatide + H2O <=> Galactosylceramide + Sulfate (R04856, EC 3.1.6.8). Catalysed by arylsulfatase A: IPV69_01355, IPV69_02220, IPV69_04230, IPV69_07085, IPV69_07730, IPV69_11410, IPV69_12775, IPV69_13870, IPV69_16290.
- Reduced FMN <=> Prenylated FMNH2. Dimethylallyl phosphate + Reduced FMN <=> Prenylated FMNH2 + Orthophosphate (R11225, EC 2.5.1.129). Catalysed by flavin prenyltransferase: IPV69_16570.
- L-Ribulose 5-phosphate <=> L-Ribulose. ATP + L-Ribulose <=> ADP + L-Ribulose 5-phosphate (R02439, EC 2.7.1.16). Catalysed by L-ribulokinase: IPV69_22035.
- Molybdoenzyme molybdenum cofactor <=> Guanylyl molybdenum cofactor. Molybdoenzyme molybdenum cofactor + GTP <=> Guanylyl molybdenum cofactor + Diphosphate (R11581, EC 2.7.7.77). Catalysed by molybdenum cofactor guanylyltransferase: IPV69_19920.
- gamma-L-Glutamyl-L-cysteine <=> 5-Oxoproline + L-Cysteine (R02743, EC 4.3.2.9). Catalysed by gamma-glutamylcyclotransferase: IPV69_17615.
- Propanoate <=> Propanoyl-CoA. ATP + Propanoate + CoA <=> AMP + Diphosphate + Propanoyl-CoA (R00925, EC 6.2.1.1). Catalysed by acetyl-CoA synthetase: acs.
- Propanoate <=> Propanoyl phosphate. ATP + Propanoate <=> ADP + Propanoyl phosphate (R01353, EC 2.7.2.1). Catalysed by acetate kinase: IPV69_01215.
- D-Tagatose 6-phosphate <=> D-Tagatose 1,6-bisphosphate. D-Tagatose 6-phosphate + ATP <=> D-Tagatose 1,6-bisphosphate + ADP (R03236, EC 2.7.1.11, 2.7.1.144). Catalysed by tagatose 6-phosphate kinase: IPV69_17925; ATP-dependent phosphofructokinase / diphosphate-dependent phosphofructokinase: IPV69_24310.
- myo-Inositol 4-phosphate <=> myo-Inositol. myo-Inositol 4-phosphate + H2O <=> myo-Inositol + Orthophosphate (R01186, EC 3.1.3.25). Catalysed by myo-inositol-1(or 4)-monophosphatase: IPV69_15595.
- Agmatine <=> N-Carbamoylputrescine. Agmatine + H2O <=> N-Carbamoylputrescine + Ammonia (R01416, EC 3.5.3.12). Catalysed by agmatine deiminase: IPV69_10210.
- N-Carbamoylputrescine <=> Putrescine. N-Carbamoylputrescine + H2O <=> Putrescine + CO2 + Ammonia (R01152, EC 3.5.1.53). Catalysed by N-carbamoylputrescine amidase: IPV69_05220.
- 3,4-Dihydroxymandelaldehyde <=> 3,4-Dihydroxyphenylethyleneglycol. 3,4-Dihydroxyphenylethyleneglycol + NAD+ <=> 3,4-Dihydroxymandelaldehyde + NADH + H+ (R04880, EC 1.1.1.1). Catalysed by alcohol dehydrogenase: IPV69_00270.
- Creatinine <=> N-Methylhydantoin. Creatinine + H2O <=> N-Methylhydantoin + Ammonia (R02922, EC 3.5.4.21). Catalysed by cytosine/creatinine deaminase: IPV69_07835, IPV69_12740.
- N-Methylhydantoin <=> N-Carbamoylsarcosine. ATP + N-Methylhydantoin + 2 H2O <=> ADP + Orthophosphate + N-Carbamoylsarcosine (R03187, EC 3.5.2.14). Catalysed by N-methylhydantoinase A: IPV69_03535; N-methylhydantoinase B: IPV69_02805.
- L-Glutamate 5-semialdehyde <=> L-Glutamate. L-Glutamate 5-semialdehyde + NAD+ + H2O <=> L-Glutamate + NADH + H+ (R00245, EC 1.2.1.88). Catalysed by RHH-type transcriptional regulator, proline utilization regulon repressor / proline dehydrogenase / delta 1-pyrroline-5-carboxylate dehydrogenase: pruA.
- 3'-Phosphoadenylyl sulfate <=> Adenylyl sulfate. 3'-Phosphoadenylyl sulfate + H2O <=> Adenylyl sulfate + Orthophosphate (R00508, EC 3.1.3.7). Catalysed by bifunctional oligoribonuclease and PAP phosphatase NrnA: IPV69_05705.
- sn-Glycerol 3-phosphate <=> Glycerone phosphate. sn-Glycerol 3-phosphate + NAD+ <=> Glycerone phosphate + NADH + H+ (R00842, EC 1.1.1.94). Catalysed by glycerol-3-phosphate dehydrogenase (NAD(P)+): IPV69_14450.
- sn-Glycerol 3-phosphate <=> Glycerone phosphate. sn-Glycerol 3-phosphate + NADP+ <=> Glycerone phosphate + NADPH + H+ (R00844, EC 1.1.1.94). Catalysed by glycerol-3-phosphate dehydrogenase (NAD(P)+): IPV69_14450.
- sn-Glycerol 3-phosphate <=> Glycerol. ATP + Glycerol <=> ADP + sn-Glycerol 3-phosphate (R00847, EC 2.7.1.30). Catalysed by glycerol kinase: glpK (IPV69_14880).
- sn-Glycerol 3-phosphate <=> 1-Acyl-sn-glycerol 3-phosphate. Acyl phosphate + sn-Glycerol 3-phosphate <=> 1-Acyl-sn-glycerol 3-phosphate + Orthophosphate (R12241, EC 2.3.1.275). Catalysed by acyl phosphate:glycerol-3-phosphate acyltransferase: plsY (IPV69_15480).
- 1-Organyl-2-lyso-sn-glycero-3-phosphocholine <=> 1-Radyl-2-acyl-sn-glycero-3-phosphocholine. 1-Radyl-2-acyl-sn-glycero-3-phosphocholine + H2O <=> 1-Organyl-2-lyso-sn-glycero-3-phosphocholine + Carboxylate (R07387, EC 3.1.1.4). Catalysed by phospholipase A1/A2: IPV69_10435.
- 1,2-Diacyl-sn-glycerol <=> Phosphatidate. ATP + 1,2-Diacyl-sn-glycerol <=> ADP + Phosphatidate (R02240, EC 2.7.1.107). Catalysed by diacylglycerol kinase (ATP): IPV69_13455.
- 1,2-Diacyl-sn-glycerol <=> 3-D-Glucosyl-1,2-diacylglycerol. UDP-glucose + 1,2-Diacyl-sn-glycerol <=> UDP + 3-D-Glucosyl-1,2-diacylglycerol (R02689, EC 2.4.1.315). Catalysed by processive 1,2-diacylglycerol beta-glucosyltransferase: IPV69_00930, IPV69_05570.
- 3-D-Glucosyl-1,2-diacylglycerol <=> Diglucosyldiacylglycerol. 3-D-Glucosyl-1,2-diacylglycerol + UDP-glucose <=> Diglucosyldiacylglycerol + UDP (R04377, EC 2.4.1.315). Catalysed by processive 1,2-diacylglycerol beta-glucosyltransferase: IPV69_00930, IPV69_05570.
